Pyrimidine synthesis in Escherichia coli KTE169
Subsystem of AGORA2 Escherichia coli KTE169, a genome-scale metabolic model of Escherichia coli KTE169, version 2.01. It holds 23 reactions and 21 genes.

1. Carbamoyl-Phosphate Synthase (Glutamine-Hydrolysing), EC 6.3.5.5
   2 ATP + L-glutamine + H2O + Bicarbonate -> 2 ADP + Carbamoyl phosphate + L-glutamate + 2 H+ + phosphate  (cytosol)
   Genes: 1182736.3.80_4.peg or 1182736.3.81_1.peg

2. aspartate carbamoyltransferase, EC 2.1.3.2
   L-aspartate + Carbamoyl phosphate -> N-Carbamoyl-L-aspartate + H+ + phosphate  (cytosol)
   Genes: 1182736.3.4834_5.peg

3. Dihydroorotase, EC 3.5.2.3
   (S)-dihydroorotate + H2O <-> N-Carbamoyl-L-aspartate + H+  (cytosol)
   Genes: 1182736.3.1247_6.peg

4. CTP Synthase (Glutamine), EC 6.3.4.2
   ATP + L-glutamine + H2O + UTP -> ADP + CTP + L-glutamate + 2 H+ + phosphate  (cytosol)
   Genes: 1182736.3.3031_19.peg

5. dihydoorotic acid dehydrogenase (quinone8), EC 1.3.5.2
   (S)-dihydroorotate + Ubiquinone-8 -> Orotate + Ubiquinol-8  (cytosol)
   Genes: 1182736.3.1070_7.peg

6. Orotidine-5-phosphate pyrophosphate phosphoribosyltransferase, EC 2.4.2.10
   Orotate + 5-Phospho-alpha-D-ribose 1-diphosphate -> Orotidine 5-phosphate + Diphosphate  (cytosol)
   Genes: 1182736.3.4078_13.peg

7. Orotidine-5-Phosphate Decarboxylase, EC 4.1.1.23
   H+ + Orotidine 5-phosphate -> CO2 + UMP  (cytosol)
   Genes: 1182736.3.1524_14.peg

8. dihydroorotic acid (menaquinone-8), EC 1.3.5.2
   (S)-dihydroorotate + Menaquinone 8 -> Menaquinol 8 + Orotate  (cytosol)
   Genes: 1182736.3.1070_7.peg

9. Uridine Kinase (ATP:Uridine), EC 2.7.1.213, 2.7.1.48
   ATP + Uridine -> ADP + H+ + UMP  (cytosol)
   Genes: A31M_RS10060 or WP_001295424.1 or (WP_001350149.1 or A31M_RS06570)

10. cytidine kinase (dCTP:Cytidine), EC 2.7.1.48
   Cytidine + dCTP -> CMP + dCDP + H+  (cytosol)
   Genes: A31M_RS10060 or (WP_001350149.1 or A31M_RS06570)

11. cytidine kinase (dUTP:Cytidine), EC 2.7.1.48
   Cytidine + dUTP -> CMP + dUDP + H+  (cytosol)
   Genes: A31M_RS10060 or (WP_001350149.1 or A31M_RS06570)

12. cytidine kinase (dATP:Cytidine), EC 2.7.1.48
   Cytidine + dATP -> CMP + dADP + H+  (cytosol)
   Genes: A31M_RS10060 or (WP_001350149.1 or A31M_RS06570)

13. cytidine kinase (dGTP:Cytidine), EC 2.7.1.48
   Cytidine + dGTP -> CMP + dGDP + H+  (cytosol)
   Genes: A31M_RS10060 or (WP_001350149.1 or A31M_RS06570)

14. cytidine kinase (dTTP:Cytidine), EC 2.7.1.48
   Cytidine + dTTP -> CMP + dTDP + H+  (cytosol)
   Genes: A31M_RS10060 or (WP_001350149.1 or A31M_RS06570)

15. uridine kinase (GTP:Uridine), EC 2.7.1.48
   GTP + Uridine -> GDP + H+ + UMP  (cytosol)
   Genes: A31M_RS10060 or WP_001295424.1 or (A31M_RS06570 or WP_001350149.1)

16. uridine kinase (ITP:Uridine), EC 2.7.1.48
   ITP(3-) + Uridine -> H+ + IDP(3-) + UMP  (cytosol)
   Genes: A31M_RS10060 or WP_001295424.1 or (A31M_RS06570 or WP_001350149.1)

17. uridine kinase (UTP:Uridine), EC 2.7.1.48
   Uridine + UTP -> H+ + UDP + UMP  (cytosol)
   Genes: A31M_RS10060 or (WP_001350149.1 or A31M_RS06570)

18. uridine kinase (dCTP:Uridine), EC 2.7.1.48
   dCTP + Uridine -> dCDP + H+ + UMP  (cytosol)
   Genes: A31M_RS10060 or (WP_001350149.1 or A31M_RS06570)

19. uridine kinase (dUTP:Uridine), EC 2.7.1.48
   dUTP + Uridine -> dUDP + H+ + UMP  (cytosol)
   Genes: A31M_RS10060 or (WP_001350149.1 or A31M_RS06570)

20. uridine kinase (dATP:Uridine), EC 2.7.1.48
   dATP + Uridine -> dADP + H+ + UMP  (cytosol)
   Genes: A31M_RS10060 or (A31M_RS06570 or WP_001350149.1)

21. uridine kinase (dGTP:Uridine), EC 2.7.1.48
   dGTP + Uridine -> dGDP + H+ + UMP  (cytosol)
   Genes: A31M_RS10060 or (A31M_RS06570 or WP_001350149.1)

22. uridine kinase (dTTP:Uridine), EC 2.7.1.48
   dTTP + Uridine -> dTDP + H+ + UMP  (cytosol)
   Genes: A31M_RS10060 or (A31M_RS06570 or WP_001350149.1)

23. yUMP synthetase, EC 4.2.1.70
   alpha-D-Ribose 5-phosphate + uracil <-> H2O + Pseudouridine 5-phosphate  (cytosol)
   Genes: (A31M_RS04145 and A31M_RS08855) or (A31M_RS23575 and A31M_RS15020 and A31M_RS09515 and A31M_RS13885 and A31M_RS14775 and (WP_000079112.1 or A31M_RS07415))